One subsystem of KBase model GCF_000014285.1, a genome-scale metabolic model of Granulibacter bethesdensis CGDNIH1: 20 reactions and 16 genes.
The model file names no subsystems; reactions are grouped by the subsystem or pathway that their identifiers have in BiGG, VMH, KEGG or MetaCyc, so a group may be only a fragment of its pathway.

- FAD + L-Proline ⇌ FADH2 + 1-Pyrroline-5-carboxylate in the cytosol. Proline dehydrogenase (EC 1.5.99.8), encoded by GBCGDNIH1_RS00555.
- NADP + L-Proline ⇌ NADPH + 2 H+ + 1-Pyrroline-5-carboxylate in the cytosol. L-Proline:NADP+ 5-oxidoreductase (EC 1.5.1.2), encoded by GBCGDNIH1_RS11635.
- NAD + L-Proline ⇌ NADH + 2 H+ + 1-Pyrroline-5-carboxylate in the cytosol. L-Proline:NAD+ 5-oxidoreductase (EC 1.5.1.2), encoded by GBCGDNIH1_RS11635.
- 2-Oxoglutarate + N-Acetylornithine ⇌ L-Glutamate + 2-Acetamido-5-oxopentanoate in the cytosol. N2-Acetyl-L-ornithine:2-oxoglutarate aminotransferase (EC 2.6.1.11), encoded by GBCGDNIH1_RS11470.
- ATP + L-Glutamate ⇌ ADP + L-Glutamyl 5-phosphate in the cytosol. ATP:L-glutamate 5-phosphotransferase (EC 2.7.2.11), encoded by GBCGDNIH1_RS08610.
- NADPH + H+ + L-Glutamyl 5-phosphate → NADP + Phosphate + L-Glutamate5-semialdehyde in the cytosol. L-glutamate-5-semialdehyde:NADP+ 5-oxidoreductase (phosphorylating) (EC 1.2.1.41), encoded by GBCGDNIH1_RS08620.
- L-Glutamate5-semialdehyde → H2O + H+ + 1-Pyrroline-5-carboxylate in the cytosol. L-glutamate 5-semialdehyde dehydratase (spontaneous), no gene assigned.
- 2-Oxoglutarate + Ornithine ⇌ L-Glutamate + L-Glutamate5-semialdehyde in the cytosol. L-Ornithine:2-oxo-acid aminotransferase (EC 2.6.1.13), encoded by GBCGDNIH1_RS09855.
- Acetyl-CoA + L-Glutamate → CoA + H+ + N-Acetyl-L-glutamate in the cytosol. Acetyl-CoA:L-glutamate N-acetyltransferase (EC 2.3.1.1), encoded by GBCGDNIH1_RS03175.
- L-Glutamate + N-Acetylornithine ⇌ Ornithine + N-Acetyl-L-glutamate in the cytosol. N2-Acetyl-L-ornithine:L-glutamate N-acetyltransferase (EC 2.3.1.35), encoded by GBCGDNIH1_RS03175.
- Ornithine + H+ → CO2 + Putrescine in the cytosol. L-ornithine carboxy-lyase (putrescine-forming) (EC 4.1.1.17), encoded by GBCGDNIH1_RS02675.
- Ornithine + Carbamoylphosphate → Phosphate + H+ + Citrulline in the cytosol. Carbamoyl-phosphate:L-ornithine carbamoyltransferase (EC 2.1.3.3), encoded by GBCGDNIH1_RS11465.
- ATP + N-Acetyl-L-glutamate ⇌ ADP + n-acetylglutamyl-phosphate in the cytosol. ATP:N-acetyl-L-glutamate 5-phosphotransferase (EC 2.7.2.8), encoded by GBCGDNIH1_RS03745 and GBCGDNIH1_RS01930.
- NADPH + H+ + n-acetylglutamyl-phosphate → NADP + Phosphate + 2-Acetamido-5-oxopentanoate in the cytosol. N-acetyl-L-glutamate-5-semialdehyde:NADP+ 5-oxidoreductase (phosphrylating) (EC 1.2.1.38), encoded by GBCGDNIH1_RS04965.
- H2O + NAD + L-Glutamate5-semialdehyde → NADH + L-Glutamate + 2 H+ in the cytosol. L-Glutamate 5-semialdehyde:NAD+ oxidoreductase (EC 1.2.1.88, 1.5.1.12), encoded by GBCGDNIH1_RS00555.
- H2O + 4-Guanidinobutanamide → NH3 + 4-Guanidinobutanoate in the cytosol. 4-Guanidinobutanamide amidohydrolase (EC 3.5.1.4), encoded by GBCGDNIH1_RS01705 and GBCGDNIH1_RS09300.
- FAD + trans-4-Hydroxy-L-proline ⇌ FADH2 + 3-Hydroxy-L-1-pyrroline-5-carboxylate in the cytosol. trans-4-Hydroxy-L-proline:(acceptor) oxidoreductase (EC 1.5.-.-), encoded by GBCGDNIH1_RS00555.
- H2O + NADP + 4-Aminobutanal → NADPH + 2 H+ + GABA in the cytosol. 4-Aminobutyraldehyde:NAD+ oxidoreductase (EC 1.2.1.3), encoded by GBCGDNIH1_RS05245.
- H2O + NAD + 4-Aminobutanal → NADH + 2 H+ + GABA in the cytosol. 4-aminobutanal:NAD+ 1-oxidoreductase (EC 1.2.1.-, 1.2.1.19, 1.2.1.3), encoded by GBCGDNIH1_RS05245.
- H2O + 3 H+ + Allophanate → 2 CO2 + 2 NH3 in the cytosol. Urea-1-carboxylate amidohydrolase (EC 3.5.1.54), encoded by GBCGDNIH1_RS08795.

Subsystem: Arginine and proline metabolism